# Cardiolipin Biosynthesis CL(20:2(11Z,14Z)/20:3(11Z,14Z,17Z)/22:6(4Z,7Z,10Z,13Z,16Z,19Z)/20:4(5Z,8Z,11Z,14Z)) (PW338673)

Organism: Mus musculus
Category: Metabolic
Propagated by homology from PW250345

## Reactions among these elements
1. Dihydroxyacetone phosphate + NADH => Glycerol 3-phosphate + NAD; catalysed by Glycerol-3-phosphate dehydrogenase [NAD(+)], cytoplasmic (Gpd1)
2. Eicosadienoyl-CoA + Glycerol 3-phosphate => Coenzyme A + LysoPA(20:2(11Z,14Z)/0:0); catalysed by Glycerol-3-phosphate acyltransferase (Gpam)

## Proteins
Glycerol-3-phosphate dehydrogenase [NAD(+)], cytoplasmic (Gpd1, P13707); Glycerol-3-phosphate dehydrogenase [NAD(+)], cytoplasmic (Gpd1, Q5DTS5); 1-Acyl-sn-glycerol-3-phosphate acyltransferase epsilon (Agpat5, Q9D1E8); 1-acyl-sn-glycerol-3-phosphate acyltransferase epsilon (Agpat5, Q8CGN6); Phosphatidate cytidylyltransferase 2 (Cds2, Q99L43); Phosphatidate cytidylyltransferase 2 (Cds2, Q6NSU1); CDP-diacylglycerol--glycerol-3-phosphate 3-phosphatidyltransferase, mitochondrial (Pgs1, Q8BHF7); CDP-diacylglycerol--glycerol-3-phosphate 3-phosphatidyltransferase, mitochondrial (Pgs1, Q8R4R7); Phosphatidylglycerophosphatase and protein-tyrosine phosphatase 1 (Ptpmt1, Q66GT5); Phosphatidylglycerophosphatase and protein-tyrosine phosphatase 1 (Ptpmt1, Q9D622); Glycerol-3-phosphate acyltransferase; Cardiolipin synthase

## Genes in the diagram
Gpam, Crls1

## Metabolites
CDP-DG(22:6(4Z,7Z,10Z,13Z,16Z,19Z)/20:4(5Z,8Z,11Z,14Z)); Coenzyme A; Cytidine monophosphate; Cytidine triphosphate; Dihydroxyacetone phosphate; Eicosadienoyl-CoA; Eicosatrienoyl-CoA; Glycerol 3-phosphate; Hydrogen Ion; LysoPA(20:2(11Z,14Z)/0:0); NAD; NADH; PG(16:0/16:0); Phosphate; Pyrophosphate; Water

## Summary
Cardiolipin (CL) is an important component of the inner mitochondrial membrane where it constitutes about 20% of the total lipid composition. It is essential for the optimal function of numerous enzymes that are involved in mitochondrial energy metabolism (Wikipedia). Cardiolipin biosynthesis occurs mainly in the mitochondria, but there also exists an alternative synthesis route for CDP-diacylglycerol that takes place in the endoplasmic reticulum. This second route may supplement this pathway. All membrane-localized enzymes are coloured dark green in the image. First, dihydroxyacetone phosphate (or glycerone phosphate) from glycolysis is used by the cytosolic enzyme glycerol-3-phosphate dehydrogenase [NAD(+)] to synthesize sn-glycerol 3-phosphate. Second, the mitochondrial outer membrane enzyme glycerol-3-phosphate acyltransferase esterifies an acyl-group to the sn-1 position of sn-glycerol 3-phosphate to form 1-acyl-sn-glycerol 3-phosphate (lysophosphatidic acid or LPA). Third, the enzyme 1-acyl-sn-glycerol-3-phosphate acyltransferase converts LPA into phosphatidic acid (PA or 1,2-diacyl-sn-glycerol 3-phosphate) by esterifying an acyl-group to the sn-2 position of the glycerol backbone. PA is then transferred to the inner mitochondrial membrane to continue cardiolipin synthesis. Fourth, magnesium-dependent phosphatidate cytidylyltransferase catalyzes the conversion of PA into CDP-diacylglycerol. Fifth, CDP-diacylglycerol--glycerol-3-phosphate 3-phosphatidyltransferase synthesizes phosphatidylglycerophosphate (PGP). Sixth, phosphatidylglycerophosphatase and protein-tyrosine phosphatase dephosphorylates PGP to form phosphatidylglycerol (PG). Last, cardiolipin synthase catalyzes the synthesis of cardiolipin by transferring a phosphatidyl group from a second CDP-diacylglycerol to PG. It requires a divalent metal cation cofactor.